Starch metabolism in an organism or community that the file does not name
Subsystem of nanno_CCMP537_ori (svooss/iSO1949_N_oceanica-GEM), a genome-scale metabolic model of an organism or community that the file does not name. It holds 2 reactions.

- 49 H2O + 250 Phosphate + starch n=300 repeat units (80 repeat units amylose, 220 repeat units amylopectin, corresponds to maize starch) → 250 D-Glucose 1-phosphate + 50 alpha-D-glucose in the H. degradation of starch300 by phosphorylase, amylase, dextrinase, maltase (chloroplast), 1:5 glc-A:g1p (dark-dep rxn), no gene assigned.
Boundary reactions, H, closed by default: starch n=300 repeat units (80 repeat units amylose, 220 repeat units amylopectin, corresponds to maize starch).